De Novo Triacylglycerol Biosynthesis TG(16:1(9Z)/22:6(4Z,7Z,10Z,13Z,16Z,19Z)/20:3(5Z,8Z,11Z)) (PW172645)

Organism: Rattus norvegicus
Category: Metabolic
Propagated by homology from PW022525

Reactions among these elements
1. Dihydroxyacetone phosphate + NADH => Glycerol 3-phosphate + NAD; enzyme: Glycerol-3-phosphate dehydrogenase [NAD(+)], cytoplasmic
2. Palmitoleyl-CoA + Glycerol 3-phosphate => Coenzyme A + LysoPA(16:1(9Z)/0:0); enzyme: Glycerol-3-phosphate acyltransferase (Gpat2), glycerol-3-phosphate acyltransferase
3. LysoPA(16:1(9Z)/0:0) + Docosahexaenoyl-CoA => Coenzyme A + PA(16:1(9Z)/22:6(4Z,7Z,10Z,13Z,16Z,19Z)); enzyme: 1-Acyl-sn-glycerol-3-phosphate acyltransferase
4. PA(16:1(9Z)/22:6(4Z,7Z,10Z,13Z,16Z,19Z)) + Water => DG(16:1(9Z)/22:6(4Z,7Z,10Z,13Z,16Z,19Z)/0:0) + Phosphate; enzyme: Phosphatidate phosphatase
5. DG(16:1(9Z)/22:6(4Z,7Z,10Z,13Z,16Z,19Z)/0:0) + Meadoyl-CoA => TG(16:1(9Z)/22:6(4Z,7Z,10Z,13Z,16Z,19Z)/20:3(5Z,8Z,11Z)) + Coenzyme A; enzyme: Diacylglycerol O-acyltransferase

Proteins
Glycerol-3-phosphate dehydrogenase [NAD(+)], cytoplasmic (Gpd1, Q5I0F4)

Metabolites
Coenzyme A; DG(16:1(9Z)/22:6(4Z,7Z,10Z,13Z,16Z,19Z)/0:0); Dihydroxyacetone phosphate; Docosahexaenoyl-CoA; Glycerol 3-phosphate; Hydrogen Ion; LysoPA(16:1(9Z)/0:0); Meadoyl-CoA; NAD; NADH; PA(16:1(9Z)/22:6(4Z,7Z,10Z,13Z,16Z,19Z)); Palmitoleyl-CoA; Phosphate; TG(16:1(9Z)/22:6(4Z,7Z,10Z,13Z,16Z,19Z)/20:3(5Z,8Z,11Z)); Water

Description
A triglyceride (TG, triacylglycerol, TAG, or triacylglyceride) is an ester derived from glycerol and three fatty acids. Triglycerides are the main constituents of body fat in humans and other animals, as well as vegetable fat. They are also present in the blood to enable the bidirectional transference of adipose fat and blood glucose from the liver, and are a major component of human skin oils. (Wikipedia) De novo biosynthesis of triglycerides is also known as the phosphatidic acid pathway, and it is mainly associated with the liver and adipose tissue. All membrane-localized enzymes are coloured dark green in the image. First, dihydroxyacetone phosphate (or glycerone phosphate) from glycolysis is used by the cytosolic enzyme glycerol-3-phosphate dehydrogenase [NAD(+)] to synthesize sn-glycerol 3-phosphate. Second, the mitochondrial outer membrane enzyme glycerol-3-phosphate acyltransferase esterifies an acyl-group to the sn-1 position of sn-glycerol 3-phosphate to form 1-acyl-sn-glycerol 3-phosphate (lysophosphatidic acid or LPA). The next three steps are localized to the endoplasmic reticulum membrane. The enzyme 1-acyl-sn-glycerol-3-phosphate acyltransferase converts LPA into phosphatidic acid (1,2-diacyl-sn-glycerol 3-phosphate) by esterifying an acyl-group to the sn-2 position of the glycerol backbone. Next, magnesium-dependent phosphatidate phosphatase catalyzes the conversion of phosphatidic acid into diacylglycerol. Last, the enzyme diacylglycerol O-acyltransferase synthesizes triacylglycerol from diacylglycerol and a fatty acyl-CoA.